Path2Models BMID000000142582: Phenylalanine metabolism
Organism: Bartonella quintana RM-11
4 reactions and 1 gene.
The model assigns no subsystems; reactions are grouped by the KEGG pathway of their KEGG reaction, so a group may be only a fragment of its pathway. Arrows are two-way because the pipeline did not curate directions.

- 2-oxoglutarate + L-phenylalanine <=> keto-phenylpyruvate + L-glutamate in the intracellular. L-Phenylalanine:2-oxoglutarate aminotransferase (EC 2.6.1.1, 2.6.1.24, 2.6.1.42, 2.6.1.5, 2.6.1.57, 2.6.1.58, 2.6.1.60, 2.6.1.7, 2.6.1.9), encoded by RM11_0874. KEGG R00694.
- H2O + NAD(+) + L-phenylalanine <=> H(+) + NADH(2-) + NH4(+) + keto-phenylpyruvate in the intracellular. L-phenylalanine:NAD+ oxidoreductase (deaminating) (EC 1.4.1.20, 1.4.1.9), encoded by RM11_0874. KEGG R00688.
- H2O + dioxygen + L-phenylalanine <=> NH4(+) + keto-phenylpyruvate + hydrogen peroxide in the intracellular. L-Phenylalanine:oxygen oxidoreductase (deaminating) (EC 1.4.3.2), encoded by RM11_0874. KEGG R00689.
- pyruvate + L-phenylalanine <=> keto-phenylpyruvate + L-alanine zwitterion in the intracellular. L-phenylalanine:pyruvate aminotransferase (EC 2.6.1.58), encoded by RM11_0874. KEGG R00692.